Benzoate degradation in Runella slithyformis DSM 19594
Subsystem of KBase model GCF_000218895.1, a genome-scale metabolic model of Runella slithyformis DSM 19594. It holds 3 reactions and 4 genes.
The model file names no subsystems; reactions are grouped by the subsystem or pathway that their identifiers have in BiGG, VMH, KEGG or MetaCyc, so a group may be only a fragment of its pathway.

1. (S)-3-Hydroxybutanoyl-CoA:NADP+ oxidoreductase (rxn01452_c0), EC 1.1.1.157
   NADP + (S)-3-Hydroxybutyryl-CoA <-> NADPH + H+ + Acetoacetyl-CoA  (cytosol)
   Genes: RUNSL_RS24925
   KEGG R01976

2. Protocatechuate:oxygen 3,4-oxidoreductase (decyclizing) (rxn01192_c0), EC 1.13.11.3
   O2 + Protocatechuate -> 2 H+ + 3-Carboxy-cis,cis-muconate  (cytosol)
   Genes: RUNSL_RS02645 or RUNSL_RS02650
   KEGG R01631

3. 2-Carboxy-2,5-dihydro-5-oxofuran-2-acetate lyase (decyclizing) (rxn02369_c0), EC 5.5.1.2
   4-Carboxymuconolactone <-> H+ + 3-Carboxy-cis,cis-muconate  (cytosol)
   Genes: RUNSL_RS02640
   KEGG R03307

Genes: RUNSL_RS24925, RUNSL_RS02645, RUNSL_RS02650, RUNSL_RS02640